One subsystem of metabat1.59 (gzampieri/syntrophy), a genome-scale metabolic model of an organism or community that the file does not name: 4 reactions and 2 genes.
The model file names no subsystems; reactions are grouped by the subsystem or pathway that their identifiers have in BiGG, VMH, KEGG or MetaCyc, so a group may be only a fragment of its pathway.

- 2-Oxoglutarate + L-Tryptophan <=> L-Glutamate + Indolepyruvate in the cytosol. L-Tryptophan:2-oxoglutarate aminotransferase (EC 2.6.1.1, 2.6.1.57, 2.6.1.27), encoded by metabat1_59__contig889_293. KEGG R00684; MetaNetX MNXR104947.
- 2-Oxoglutarate + 5-Hydroxy-L-tryptophan <=> L-Glutamate + 5-Hydroxyindolepyruvate in the cytosol. 5-Hydroxy-L-tryptophan:2-oxoglutarate aminotransferase (EC 2.6.1.1, 2.6.1.57, 2.6.1.27), encoded by metabat1_59__contig889_293. MetaNetX MNXR107675.
- H2O + NAD + Indoleacetaldehyde <=> 2 H+ + NADH + Indoleacetate in the cytosol. Indole-3-acetaldehyde:NAD+ oxidoreductase (EC 1.2.1.3, 1.1.1.70), encoded by metabat1_59__contig889_1186. KEGG R02678; MetaNetX MNXR95744.
- H2O + NAD + 5-Hydroxyindoleacetaldehyde <=> 2 H+ + NADH + 5-Hydroxyindoleacetate in the cytosol. 5-Hydroxyindoleacetaldehyde:NAD+ oxidoreductase (EC 1.2.1.3, 1.1.1.70), encoded by metabat1_59__contig889_1186. KEGG R04903; MetaNetX MNXR109205.

Subsystem: Tryptophan metabolism